One subsystem of output (mishakula-group/BioEMMA_article), a genome-scale metabolic model of an organism or community that the file does not name: 10 reactions and 3 genes.

1. L-Threonine:NAD+ oxidoreductase, EC 1.1.1.103
   NAD + L-Threonine → H+ + NADH + L-2-Amino-acetoacetate  (cytosol)
   Genes: GJPNBCKF_02165

2. Tyramine:oxygen oxidoreductase(deaminating)(flavin-containing), EC 1.4.3.21, 1.4.3.4, 1.4.3.9
   H2O + O2 + Tyramine → H2O2 + NH3 + 4-Hydroxyphenylacetaldehyde  (cytosol)
   Genes: GJPNBCKF_03318 or GJPNBCKF_03978

3. Aminoacetone:oxygen oxidoreductase(deaminating)(flavin-containing), EC 1.4.3.21, 1.4.3.4, 1.4.3.9
   H2O + O2 + Aminoacetone → H2O2 + NH3 + 2-Oxopropanal  (cytosol)
   Genes: GJPNBCKF_03318 or GJPNBCKF_03978

4. Phenethylamine:oxygen oxidoreductase (deaminating), EC 1.4.3.21, 1.4.3.4, 1.4.3.9
   H2O + O2 + Phenethylamine → H2O2 + NH3 + alpha-Tolualdehyde  (cytosol)
   Genes: GJPNBCKF_03318 or GJPNBCKF_03978

5. primary-amine oxidase, EC 1.4.3.21
   H2O + O2 + 1,3-Propanediamine → H2O2 + NH3 + 3-Aminopropanal  (cytosol)
   Genes: GJPNBCKF_03978

6. primary-amine oxidase, EC 1.4.3.21
   O2 + N-Methylputrescine → H2O2 + NH3 + 1-Methylpyrrolinium  (cytosol)
   Genes: GJPNBCKF_03978

7. 4-(2-Aminoethyl)-1,2-benzenediol:oxygen oxidoreductase(deaminating)(flavin-containing), EC 1.4.3.21, 1.4.3.4, 1.4.3.9
   H2O + O2 + Dopamine → H2O2 + NH3 + Protocatechuatealdehyde  (cytosol)
   Genes: GJPNBCKF_03318 or GJPNBCKF_03978

8. rxn03639, EC 1.4.3.21
   H2O + O2 + N-Methylputrescine → H2O2 + NH3 + 4-Methylaminobutanal  (cytosol)
   Genes: GJPNBCKF_03978

9. methylamine:oxygen oxidoreductase (deaminating) (copper-containing), EC 1.4.3.21
   H2O + O2 + Methanamine → H2O2 + NH3 + Formaldehyde  (cytosol)
   Genes: GJPNBCKF_03978

10. primary-amine oxidase, EC 1.4.3.21
   H2O + O2 + Cadaverine → H2O2 + NH3 + 5-Aminopentanal  (cytosol)
   Genes: GJPNBCKF_03978

Subsystem: L-threonine degradation III (to methylglyoxal)